Results_151015_negative_control_0.25_iMM904_NADcorrected_1127_FTHFLm_g_m_n_c (tlawrence3/Tasmanian-Devil): Glycine, serine and threonine metabolism
Organism: Saccharomyces cerevisiae S288C
4 reactions and 5 genes.
The model file names no subsystems; reactions are grouped by the subsystem or pathway that their identifiers have in BiGG, VMH, KEGG or MetaCyc, so a group may be only a fragment of its pathway.

- L_Serine + 5 6 7 8 Tetrahydrofolate ⇌ Glycine + 5 10 Methylenetetrahydrofolate in the mitochondrion. Glycine hydroxymethyltransferase  reversible  mitochondrial (EC 2.1.2.1), encoded by SHM1 [YBR263W].
- Glycine + Lipoylprotein ⇌ S_Aminomethyldihydrolipoylprotein + CO2 in the mitochondrion. Glycine cleavage complex  lipoylprotein   mitochondrial (EC 1.4.4.2), encoded by GCV1 [YDR019C] and GCV2 [YMR189W] and GCV3 [YAL044C] and LPD1 [YFL018C].
- S_Aminomethyldihydrolipoylprotein + 5 6 7 8 Tetrahydrofolate → Dihydrolipolprotein + 5 10 Methylenetetrahydrofolate in the mitochondrion. Glycine cleavage complex  lipoylprotein  irreversible  mitochondrial (EC 2.1.2.10), encoded by GCV1 [YDR019C] and GCV2 [YMR189W] and GCV3 [YAL044C] and LPD1 [YFL018C].
- Dihydrolipolprotein ⇌ Lipoylprotein in the mitochondrion. Glycine cleavage complex  lipoylprotein   mitochondrial (EC 1.8.1.4), encoded by GCV1 [YDR019C] and GCV2 [YMR189W] and GCV3 [YAL044C] and LPD1 [YFL018C].

Genes: GCV1, GCV2, GCV3, LPD1, SHM1